SRR9275559.asm1 (Gibbons-Lab/2021_microbiome_course_data): Aromatic Compound degradation
Organism: an organism or community that the file does not name
5 reactions and 2 genes.
The model file names no subsystems; reactions are grouped by the subsystem or pathway that their identifiers have in BiGG, VMH, KEGG or MetaCyc, so a group may be only a fragment of its pathway.

- Benzyl alcohol + Nicotinamide adenine dinucleotide <=> Benzaldehyde + H+ + Nicotinamide adenine dinucleotide - reduced in the cytosol. Benzyl alcohol dehydrogenase (EC 1.1.1.1, 1.1.1.21, 1.1.1.90), encoded by k141_55_1.
- Benzaldehyde + H2O + Nicotinamide adenine dinucleotide <=> Benzoate + 2 H+ + Nicotinamide adenine dinucleotide - reduced in the cytosol. Benzaldehyde dehydrogenase (EC 1.2.1.28, 1.2.1.29), no gene assigned.
- Benzoate + 4 H+ + Succinyl-CoA <=> Benzoyl-CoA + Succinate in the cytosol. Succinyl:benzoate CoA transferase, no gene assigned.
- Coenzyme A + 4 H+ + O-Succinylbenzoyl-CoA <=> Benzoyl-CoA + Succinyl-CoA in the cytosol. Benzoylsuccinyl-CoA thiolase, no gene assigned.
- (Hydroxymethylphenyl)succinyl-CoA + Nicotinamide adenine dinucleotide <=> H+ + Nicotinamide adenine dinucleotide - reduced + O-Succinylbenzoyl-CoA in the cytosol. 2-[hydroxy(phenyl)methyl]-succinyl-CoA dehydrogenase, encoded by k141_39_42.

Genes: k141_55_1, k141_39_42